superpathway of pyrimidine deoxyribonucleotides de novo biosynthesis (E. coli) in an organism or community that the file does not name
Subsystem of output_orthofinder_from_ec042 (PaulineGHG/aucomana), a genome-scale metabolic model of an organism or community that the file does not name. It holds 10 reactions and 9 genes.

reaction | equation | compartment | EC | gene rule | PMID
CDPREDUCT-RXN: ribonucleoside-diphosphate reductase 1 | CDP + a reduced thioredoxin -> dCDP + an oxidized thioredoxin + H2O | cytosol | - | (c2777) or (c3229) or (c2776) or (c3228) | -
RIBONUCLEOSIDE-DIP-REDUCTII-RXN: ribonucleoside-diphosphate reductase 1 | CDP + a reduced NrdH glutaredoxin-like protein -> dCDP + an oxidized NrdH glutaredoxin-like protein + H2O | cytosol | - | (c2777) or (c3229) or (c2776) or (c3228) | -
RXN0-722: ribonucleoside-diphosphate reductase 1 | UDP + a reduced NrdH glutaredoxin-like protein -> dUDP + an oxidized NrdH glutaredoxin-like protein + H2O | cytosol | - | (c2777) or (c3229) or (c2776) or (c3228) | -
RXN0-723: anaerobic ribonucleoside-triphosphate reductase | formate + CTP + H+ -> dCTP + CO2 + H2O | cytosol | - | c5337 | -
DCTP-DEAM-RXN: deoxycytidine triphosphate deaminase | H+ + dCTP + H2O -> ammonium + dUTP | cytosol | - | c2592 | -
DUTP-PYROP-RXN: deoxyuridine 5'-triphosphate nucleotidohydrolase | dUTP + H2O -> H+ + dUMP + diphosphate | cytosol | - | c4464 | -
THYMIDYLATESYN-RXN: thymidylate synthase | a 5,10-methylenetetrahydrofolate + dUMP -> dTMP + a 7,8-dihydrofolate | cytosol | - | c3422 | -
DTMPKI-RXN: Thymidylate kinase | ATP + dTMP -> ADP + dTDP | cytosol | - | c1370 | -
RXN0-724: anaerobic ribonucleoside-triphosphate reductase | formate + UTP + H+ -> dUTP + CO2 + H2O | cytosol | - | c5337 | -
UDPREDUCT-RXN: ribonucleoside-diphosphate reductase 1 | UDP + a reduced thioredoxin -> dUDP + an oxidized thioredoxin + H2O | cytosol | - | (c2777) or (c3229) or (c2776) or (c3228) | -

Genes: c2777, c3229, c2776, c3228, c2592, c1370, c4464, c5337, c3422